# Nitrogen cycle - Paenibacillus amylolyticus
KEGG pathway pamy01310
Organism: Paenibacillus amylolyticus (Prokaryotes > Bacteria > Bacilli > Paenibacillus)
The steps and any description are KEGG's general ones. This genome's genes are matched to them by orthology.
Class: Pathway map

This map is essentially the same as map00910 Nitrogen metabolism, but an emphasis here is how chemical compounds are transformed as a biogeochemical cycle and how different microorganisms are involved in specific transformation processes represented by KEGG module M numbers. They include: nitrogen fixation of converting atmospheric nitrogen to ammonia by diazotrophs, such as Rhizobium and Klebsiella, nitrification or oxidation of ammonia to nitrite and nitrate by denitrifying bacteria, such as Nitrosospira, denitrification or reduction of nitrate ultimately to molecular nitrogen by denitrifying bacteria, such as Pseudomonas, dissimilatory nitrate reduction from nitrate to ammonia by many bacteria including Enterobacteria, and annamox or anaerobic ammonium oxidation for conversion of nitrite and ammonium ion directly to molecular nitrogen by certain Planctomycetota. In the nitrogen cycle, eukaryotes are involved only in the energy-consuming assimilatory nitrate reduction. More details of organism groups responsible for each transformation step can be viewed from Taxonomy mapping.

Reactions:
- Nitrite => Ammonia. Ammonia + 3 NAD+ + 2 H2O <=> Nitrite + 3 NADH + 3 H+ (R00787, EC 1.7.1.4). Catalysed by nitrite reductase [NAD(P)H] small subunit: nirD (P9222_14990).
